856.21 (emmamglass/PATHGENN): Pentose and glucuronate interconversions
Organism: Fusobacterium varium
8 reactions and 10 genes.
The model file names no subsystems; reactions are grouped by the subsystem or pathway that their identifiers have in BiGG, VMH, KEGG or MetaCyc, so a group may be only a fragment of its pathway.
The model names genes by KEGG entries, such as sia:M1425_2327. These are probably homologs, not this organism's own genes.

1. Ribulose Phosphate 3 Epimerase, EC 5.-.-.-, 5.1.3.1, 5.1.3.22
   L-ribulose-5-phosphate <-> L-Xylulose 5-phosphate  (cytosol)
   Genes: sia:M1425_2327 or anr:Ana3638_06840

2. D-Altronate Hydro-Lyase (2-Dehydro-3-Deoxy-D-Gluconate-Forming), EC 4.2.1.7
   D-Altronate -> H2O + 2-keto-3-deoxygluconate  (cytosol)
   Genes: ful:C4N20_05185 or fva:FV113G1_02210

3. 2-Dehydro-3-deoxy-D-gluconate:NAD+ 5-oxidoreductase, EC 1.1.1.125, 1.1.1.127
   NAD + 2-keto-3-deoxygluconate <-> 2,5-Diketo-3-deoxy-D-gluconate + NADH + H+  (cytosol)
   Genes: fva:FV113G1_28540

4. 5-Dehydro-4-deoxy-D-glucuronate ketol-isomerase, EC 5.3.1.17
   5-Dehydro-4-deoxy-D-glucuronate <-> 2,5-Diketo-3-deoxy-D-gluconate  (cytosol)
   Genes: fva:FV113G1_28550

5. 2-Dehydro-3-Deoxy-D-Pentonate Glycolaldehyde-Lyase (Pyruvate-Forming), EC 4.1.2.28
   2-Dehydro-3-deoxy-D-xylonate <-> Pyruvate + Glycolaldehyde  (cytosol)
   Genes: lrs:PX52LOC_00995

6. Atp:L-Xylulose 1-Phosphotransferase, EC 2.7.1.5
   L-Lyxulose + ATP <-> L-Xylulose 1-phosphate + ADP + H+  (cytosol)
   Genes: lua:D4A81_01685

7. GALU, EC 2.7.7.9
   UTP + Glucose-1-phosphate <-> PPi + UDP-glucose  (cytosol)
   Genes: fva:FV113G1_24450

8. D-Altronate:NAD+ 3-oxidoreductase, EC 1.1.1.58
   NAD + D-Altronate <-> D-Tagaturonate + NADH + H+  (cytosol)
   Genes: sbu:SpiBuddy_3010